Ustilago Maydis Genome-Scale Metabolic Model (iAMB-RWTH-Aachen/Ustilago_maydis-GEM): PWY-7210, PWY-7184, PWY-7197
Organism: Mycosarcoma maydis
3 reactions and 4 genes.

- dCDP + ATP -> dCTP + ADP in the cytoplasm. ATP:nucleoside-diphosphate phosphatransferase (EC 2.7.4.6), encoded by (um10598) or (um11739) or (um02967).
- ATP + dTMP -> ADP + dTDP in the cytoplasm. ATP:dTMP phosphotransferase (EC 2.7.4.9, 2.7.4.12, 2.7.4.13), encoded by um03206.
- dTDP + ATP -> dTTP + ADP in the cytoplasm. ATP:nucleoside-diphosphate phosphatransferase (EC 2.7.4.6), encoded by (um10598) or (um11739) or (um02967).

Genes: um10598, um11739, um02967, um03206